One subsystem of 2702.343 (emmamglass/bacterialvaginosis_interactions), a genome-scale metabolic model of Gardnerella vaginalis: 5 reactions and 6 genes.
The model file names no subsystems; reactions are grouped by the subsystem or pathway that their identifiers have in BiGG, VMH, KEGG or MetaCyc, so a group may be only a fragment of its pathway.
The model names genes by KEGG entries, such as gvh:HMPREF9231_0868. These are probably homologs, not this organism's own genes.

1. Propane-1,2-diol:NAD+ oxidoreductase, EC 1.1.1.77
   1,2-Propanediol + NAD <=> L-Lactaldehyde + NADH + H+  (cytosol)
   Genes: gvh:HMPREF9231_0868

2. ATP:propanoate phosphotransferase, EC 2.7.2.1, 2.7.2.15
   Propionate + ATP <=> Propionyl phosphate + ADP  (cytosol)
   Genes: gvg:HMPREF0421_20574

3. PTAALT-RXN, EC 2.3.1.-, 2.3.1.222, 2.3.1.8
   Phosphate + Propionyl-CoA <=> CoA + Propionyl phosphate  (cytosol)
   Genes: gvh:HMPREF9231_0975

4. 2-Hydroxybutyrate:NAD+ oxidoreductase, EC 1.1.1.27
   2-Hydroxybutyrate + NAD <=> NADH + H+ + 2-Oxobutyrate  (cytosol)
   Genes: gvh:HMPREF9231_0845 or gvg:HMPREF0421_20527

5. 2-Oxobutanoate formate lyase, EC 2.3.1.-, 2.3.1.54
   2-Oxobutyrate + CoA <=> Propionyl-CoA + Formate  (cytosol)
   Genes: gvg:HMPREF0421_20633

Subsystem: Propanoate metabolism